starch degradation in an organism or community that the file does not name
Subsystem of Model Exported from COBRA Toolbox (emilpaulitz/PCM), a genome-scale metabolic model of an organism or community that the file does not name. It holds 6 reactions and 21 genes.

reaction | equation | compartment | EC | gene rule | PMID
RXN_1827_p2: RXN-1827:NIL | 2 STARCH + H2O -> MALTOSE | dark_Plastid | 3.2.1.2 | COBRAProtein417 or COBRAProtein414 or COBRAProtein413 or COBRAProtein412 or COBRAProtein418 or COBRAProtein415 or COBRAProtein419 or COBRAProtein416 | -
RXN_2141_p2: RXN-2141:NIL | MALTOSE + H2O -> 2 beta-D-Glucose | dark_Plastid | 3.2.1.20 | COBRAProtein249 or COBRAProtein248 or COBRAProtein250 or COBRAProtein251 or COBRAProtein246 or COBRAProtein247 or COBRAProtein243 or COBRAProtein245 or COBRAProtein244 | -
RXN_1827_p1: RXN-1827:NIL | 2 STARCH + H2O -> MALTOSE | light_Plastid | 3.2.1.2 | COBRAProtein417 or COBRAProtein414 or COBRAProtein413 or COBRAProtein412 or COBRAProtein418 or COBRAProtein415 or COBRAProtein419 or COBRAProtein416 | -
RXN_2141_p1: RXN-2141:NIL | MALTOSE + H2O -> 2 beta-D-Glucose | light_Plastid | 3.2.1.20 | COBRAProtein249 or COBRAProtein248 or COBRAProtein250 or COBRAProtein251 or COBRAProtein246 or COBRAProtein247 or COBRAProtein243 or COBRAProtein245 or COBRAProtein244 | -
RXN_1826_p1: RXN-1826:starch phosphorylase | STARCH + Pi -> GLC-1-P | light_Plastid | 2.4.1.1 | COBRAProtein70 or COBRAProtein68 or COBRAProtein67 or COBRAProtein69 | -
RXN_1826_p2: RXN-1826:starch phosphorylase | STARCH + Pi -> GLC-1-P | dark_Plastid | 2.4.1.1 | COBRAProtein70 or COBRAProtein68 or COBRAProtein67 or COBRAProtein69 | -